allOutput (diCenzo-GC/S_meliloti_pSymA_swapping): Nicotinate and nicotinamide metabolism
Organism: an organism or community that the file does not name
14 reactions and 16 genes.
The model file names no subsystems; reactions are grouped by the subsystem or pathway that their identifiers have in BiGG, VMH, KEGG or MetaCyc, so a group may be only a fragment of its pathway.

1. ATP:NAD+ 2'-phosphotransferase, EC 2.7.1.23
   NAD + ATP <=> NADP + ADP  (cytosol)
   Genes: Annotated_BL225C.CDS.8098

2. NADPH:NAD+ oxidoreductase (B-specific), EC 1.6.1.1, 1.6.1.2, 1.6.1.3
   NAD + NADPH <=> NADH + NADP  (cytosol)
   Genes: (Annotated_BL225C.CDS.9824 or Annotated_BL225C.CDS.9823) or Annotated_BL225C.CDS.9822 or Annotated_BL225C.CDS.8616

3. L-aspartate oxidase, EC 1.4.3.16
   O2 + L-Aspartate => H+ + H2O2 + Iminoaspartate  (cytosol)
   Genes: Annotated_BL225C.CDS.7860

4. quinolinate synthase, EC 2.5.1.72
   Glycerone-phosphate + Iminoaspartate => 2 H2O + H+ + Phosphate + Quinolinate  (cytosol)
   Genes: Annotated_BL225C.CDS.7859

5. Nicotinate-nucleotide:pyrophosphate phosphoribosyltransferase, EC 2.4.2.19
   2 H+ + PRPP + Quinolinate => PPi + CO2 + Nicotinate ribonucleotide  (cytosol)
   Genes: Annotated_BL225C.CDS.7861

6. Nicotinate D-ribonucleotide:pyrophosphate phosphoribosyltransferase, EC 2.4.2.11
   PPi + Nicotinate ribonucleotide <=> H+ + PRPP + Niacin  (cytosol)
   Genes: Annotated_BL225C.CDS.7347

7. Nicotinate D-ribonucleoside:orthophosphate ribosyltransferase, EC 2.4.2.1
   Phosphate + Nicotinate D-ribonucleoside <=> Ribose 1-phosphate + Niacin  (cytosol)
   Genes: Annotated_BL225C.CDS.7613 or Annotated_BL225C.CDS.10374

8. N-Ribosylnicotinamide:orthophosphate ribosyltransferase, EC 2.4.2.1
   Phosphate + N-Ribosylnicotinamide <=> Ribose 1-phosphate + Nicotinamide  (cytosol)
   Genes: Annotated_BL225C.CDS.7613 or Annotated_BL225C.CDS.10374

9. Nicotinamide amidohydrolase, EC 3.5.1.19, 3.5.1.4
   H2O + Nicotinamide => NH3 + Niacin  (cytosol)
   Genes: Annotated_BL225C.CDS.217

10. ATP:nicotinamide-nucleotide adenylyltransferase, EC 2.7.7.1, 2.7.7.18
   ATP + Nicotinate ribonucleotide <=> PPi + Deamido-NAD  (cytosol)
   Genes: Annotated_BL225C.CDS.10066

11. Deamino-NAD+:ammonia ligase (AMP-forming), EC 6.3.1.5, 6.3.5.1
   ATP + NH3 + Deamido-NAD => NAD + PPi + AMP  (cytosol)
   Genes: Annotated_BL225C.CDS.13578 or Annotated_BL225C.CDS.8732

12. Deamido-NAD+:L-glutamine amido-ligase (AMP-forming), EC 6.3.5.1
   H2O + ATP + L-Glutamine + Deamido-NAD => NAD + PPi + L-Glutamate + AMP  (cytosol)
   Genes: Annotated_BL225C.CDS.8732

13. Nicotinate D-ribonucleotide phosphohydrolase, EC 3.1.3.5
   H2O + Nicotinate ribonucleotide => H+ + Phosphate + Nicotinate D-ribonucleoside  (cytosol)
   Genes: Annotated_BL225C.CDS.9766

14. Nicotinamide ribonucleotide phosphohydrolase, EC 3.1.3.5
   H2O + Nicotinamide ribonucleotide => H+ + Phosphate + N-Ribosylnicotinamide  (cytosol)
   Genes: Annotated_BL225C.CDS.9766

Genes: Annotated_BL225C.CDS.8098, Annotated_BL225C.CDS.9824, Annotated_BL225C.CDS.9823, Annotated_BL225C.CDS.9822, Annotated_BL225C.CDS.8616, Annotated_BL225C.CDS.13578, Annotated_BL225C.CDS.8732, Annotated_BL225C.CDS.7860, Annotated_BL225C.CDS.217, Annotated_BL225C.CDS.7347, Annotated_BL225C.CDS.7613, Annotated_BL225C.CDS.10374, Annotated_BL225C.CDS.9766, Annotated_BL225C.CDS.10066, Annotated_BL225C.CDS.7861, Annotated_BL225C.CDS.7859